PWY-6151-GS in Isoalcanivorax pacificus
Subsystem of Alcanivorax-pacificus (paromita98/RECONSTRUCTION-OF-GENOME-SCALE-METABOLIC-MODEL), a genome-scale metabolic model of Isoalcanivorax pacificus. It holds 4 reactions and 3 genes.

1. 5-Methyltetrahydropteroyltri-L-glutamate:L-homocysteine S-methyltransferase (rxn03052_c0), EC 2.1.1.14
   Homocysteine + 5-Methyltetrahydropteroyltri-L-glutamate → L-Methionine + Tetrahydropteroyltri-L-glutamate  (cytosol)
   Genes: NZ_CP004387_1_1457888_1455609

2. ATP:L-methionine S-adenosyltransferase (rxn00126_c0), EC 2.5.1.6, 2.4.2.13
   H2O + ATP + L-Methionine → PPi + Phosphate + H+ + S-Adenosyl-L-methionine  (cytosol)
   Genes: NZ_CP004387_1_159737_158616

3. 5-methyltetrahydropteroyltri-L-glutamate:L-selenohomocysteine Se-methyltransferase (rxn16206_c0), EC 2.1.1.14
   5-Methyltetrahydropteroyltri-L-glutamate + Selenohomocysteine ⇌ Tetrahydropteroyltri-L-glutamate + Selenomethionine  (cytosol)
   Genes: NZ_CP004387_1_1457888_1455609 or NZ_CP004387_1_2038803_2035222

4. ATP:L-selenomethione S-adenosyltransferase (rxn03264_c0), EC 2.5.1.6, 2.4.2.13
   H2O + ATP + Selenomethionine → PPi + Phosphate + H+ + Se-Adenosylselenomethionine  (cytosol)
   Genes: NZ_CP004387_1_159737_158616

Genes: NZ_CP004387_1_159737_158616, NZ_CP004387_1_1457888_1455609, NZ_CP004387_1_2038803_2035222